A KEGG organism pathway
Organism: Paenibacillus vortex (Prokaryotes > Bacteria > Bacilli > Paenibacillus) (part 1 of 2)
Genes are placed on KEGG's reference pathway by orthology. The organism may not use every step.

Reaction sequence 1
(1) Cob(II)yrinate a,c diamide => Adenosyl cobyrinate a,c diamide. 2 ATP + 2 Cob(II)yrinate a,c diamide + [Reduced NADPH---hemoprotein reductase] <=> 2 Triphosphate + 2 Adenosyl cobyrinate a,c diamide + [Oxidized NADPH---hemoprotein reductase] (R12184, EC 2.5.1.17). Catalysed by cob(I)alamin adenosyltransferase: PVOR_27445.
(2) Adenosyl cobyrinate a,c diamide => Adenosyl cobyrinate hexaamide. Adenosyl cobyrinate a,c diamide + 4 L-Glutamine + 4 ATP + 4 H2O <=> Adenosyl cobyrinate hexaamide + 4 L-Glutamate + 4 Orthophosphate + 4 ADP (R05225, EC 6.3.5.10). Catalysed by adenosylcobyric acid synthase: PVOR_12565.
(3) Adenosyl cobyrinate hexaamide => Adenosyl cobinamide. ATP + Adenosyl cobyrinate hexaamide + (R)-1-Aminopropan-2-ol <=> ADP + Orthophosphate + Adenosyl cobinamide (R07302, EC 6.3.1.10). Catalysed by adenosylcobinamide-phosphate synthase: PVOR_27909.
(4) Adenosyl cobinamide => Adenosyl cobinamide phosphate. Adenosyl cobinamide + ATP <=> Adenosyl cobinamide phosphate + ADP (R05221, EC 2.7.1.156). Catalysed by adenosylcobinamide kinase / adenosylcobinamide-phosphate guanylyltransferase: PVOR_27874. Alternatively: Adenosyl cobinamide + GTP <=> Adenosyl cobinamide phosphate + GDP (R06558, EC 2.7.1.156). Catalysed by adenosylcobinamide kinase / adenosylcobinamide-phosphate guanylyltransferase: PVOR_27874.
- Alternative to steps 3-4: Adenosyl cobyrinate hexaamide => Adenosyl cobinamide phosphate. Adenosyl cobyrinate hexaamide + D-1-Aminopropan-2-ol O-phosphate + ATP <=> Adenosyl cobinamide phosphate + ADP + Orthophosphate (R06529, EC 6.3.1.10). Catalysed by adenosylcobinamide-phosphate synthase: PVOR_27909.
(5) Adenosyl cobinamide phosphate => Adenosine-GDP-cobinamide. Adenosyl cobinamide phosphate + GTP <=> Adenosine-GDP-cobinamide + Diphosphate (R05222, EC 2.7.7.62). Catalysed by adenosylcobinamide kinase / adenosylcobinamide-phosphate guanylyltransferase: PVOR_27874.
(6) New starting compound: Dimethylbenzimidazole => N1-(5-Phospho-alpha-D-ribosyl)-5,6-dimethylbenzimidazole. Nicotinate D-ribonucleotide + Dimethylbenzimidazole <=> Nicotinate + N1-(5-Phospho-alpha-D-ribosyl)-5,6-dimethylbenzimidazole + H+ (R04148, EC 2.4.2.21). Catalysed by nicotinate-nucleotide--dimethylbenzimidazole phosphoribosyltransferase: PVOR_27879.
(7) N1-(5-Phospho-alpha-D-ribosyl)-5,6-dimethylbenzimidazole => alpha-Ribazole. N1-(5-Phospho-alpha-D-ribosyl)-5,6-dimethylbenzimidazole + H2O <=> alpha-Ribazole + Orthophosphate (R04594, EC 3.1.3.73). Catalysed by alpha-ribazole phosphatase: PVOR_27904.
(8) Adenosine-GDP-cobinamide + alpha-Ribazole => Cobamide coenzyme. Cobamide coenzyme + GMP <=> Adenosine-GDP-cobinamide + alpha-Ribazole (R05223, EC 2.7.8.26). Catalysed by adenosylcobinamide-GDP ribazoletransferase: PVOR_27869.

Reaction sequence 2
(1) GTP => 2,5-Diamino-6-(5-phospho-D-ribosylamino)pyrimidin-4(3H)-one. GTP + 4 H2O <=> Formate + 2,5-Diamino-6-(5-phospho-D-ribosylamino)pyrimidin-4(3H)-one + 2 Orthophosphate (R00425, EC 3.5.4.25). Catalysed by 3,4-dihydroxy 2-butanone 4-phosphate synthase / GTP cyclohydrolase II: PVOR_13279.
(2) 2,5-Diamino-6-(5-phospho-D-ribosylamino)pyrimidin-4(3H)-one => 5-Amino-6-(5'-phosphoribosylamino)uracil. 2,5-Diamino-6-(5-phospho-D-ribosylamino)pyrimidin-4(3H)-one + H2O <=> 5-Amino-6-(5'-phosphoribosylamino)uracil + Ammonia (R03459, EC 3.5.4.26). Catalysed by diaminohydroxyphosphoribosylaminopyrimidine deaminase / 5-amino-6-(5-phosphoribosylamino)uracil reductase: PVOR_13269.
(3) 5-Amino-6-(5'-phosphoribosylamino)uracil => 5-Amino-6-(5'-phospho-D-ribitylamino)uracil. 5-Amino-6-(5'-phospho-D-ribitylamino)uracil + NADP+ <=> 5-Amino-6-(5'-phosphoribosylamino)uracil + NADPH + H+ (R03458, EC 1.1.1.193). Catalysed by diaminohydroxyphosphoribosylaminopyrimidine deaminase / 5-amino-6-(5-phosphoribosylamino)uracil reductase: PVOR_13269.
(4) 5-Amino-6-(5'-phospho-D-ribitylamino)uracil => 5-Amino-6-(1-D-ribitylamino)uracil. 5-Amino-6-(5'-phospho-D-ribitylamino)uracil + H2O <=> 5-Amino-6-(1-D-ribitylamino)uracil + Orthophosphate (R07280, EC 3.1.3.104). Catalysed by 5-amino-6-(5-phospho-D-ribitylamino)uracil phosphatase: PVOR_23854.
(5) New starting compound: D-Ribulose 5-phosphate => L-3,4-Dihydroxybutan-2-one 4-phosphate. D-Ribulose 5-phosphate <=> L-3,4-Dihydroxybutan-2-one 4-phosphate + Formate (R07281, EC 4.1.99.12). Catalysed by 3,4-dihydroxy 2-butanone 4-phosphate synthase / GTP cyclohydrolase II: PVOR_13279.
(6) 5-Amino-6-(1-D-ribitylamino)uracil + L-3,4-Dihydroxybutan-2-one 4-phosphate => 6,7-Dimethyl-8-(D-ribityl)lumazine. 5-Amino-6-(1-D-ribitylamino)uracil + L-3,4-Dihydroxybutan-2-one 4-phosphate <=> 6,7-Dimethyl-8-(D-ribityl)lumazine + 2 H2O + Orthophosphate (R04457, EC 2.5.1.78). Catalysed by 6,7-dimethyl-8-ribityllumazine synthase: PVOR_13284.
(7) 6,7-Dimethyl-8-(D-ribityl)lumazine => Riboflavin. 2 6,7-Dimethyl-8-(D-ribityl)lumazine <=> Riboflavin + 5-Amino-6-(1-D-ribitylamino)uracil (R00066, EC 2.5.1.9). Catalysed by riboflavin synthase: PVOR_13274.
(8) Riboflavin => FMN. ATP + Riboflavin <=> ADP + FMN (R00549, EC 2.7.1.26). Catalysed by riboflavin kinase / FMN adenylyltransferase: PVOR_22479.
(9) FMN => FAD. ATP + FMN <=> Diphosphate + FAD (R00161, EC 2.7.7.2). Catalysed by riboflavin kinase / FMN adenylyltransferase: PVOR_22479.

Reaction sequence 3
(1) L-Glutamyl-tRNA(Glu) => (S)-4-Amino-5-oxopentanoate. L-Glutamyl-tRNA(Glu) + NADPH + H+ <=> (S)-4-Amino-5-oxopentanoate + tRNA(Glu) + NADP+ (R04109, EC 1.2.1.70). Catalysed by glutamyl-tRNA reductase: PVOR_09675.
(2) (S)-4-Amino-5-oxopentanoate => 5-Aminolevulinate. 5-Aminolevulinate <=> (S)-4-Amino-5-oxopentanoate (R02272, EC 5.4.3.8). Catalysed by glutamate-1-semialdehyde 2,1-aminomutase: PVOR_06730, PVOR_09705.
(3) 5-Aminolevulinate => Porphobilinogen. 2 5-Aminolevulinate <=> Porphobilinogen + 2 H2O (R00036, EC 4.2.1.24). Catalysed by porphobilinogen synthase: PVOR_09700.
(4) Porphobilinogen => Hydroxymethylbilane. 4 Porphobilinogen + H2O <=> Hydroxymethylbilane + 4 Ammonia (R00084, EC 2.5.1.61). Catalysed by hydroxymethylbilane synthase: PVOR_09690.
(5) Hydroxymethylbilane => Uroporphyrinogen III. Hydroxymethylbilane <=> Uroporphyrinogen III + H2O (R03165, EC 4.2.1.75). Catalysed by uroporphyrinogen III methyltransferase / synthase: PVOR_09695.
(6) Uroporphyrinogen III => Coproporphyrinogen III. Uroporphyrinogen III <=> Coproporphyrinogen III + 4 CO2 (R03197, EC 4.1.1.37). Catalysed by uroporphyrinogen decarboxylase: PVOR_24859.
(7) Coproporphyrinogen III => Coproporphyrin III. Coproporphyrinogen III + 3 Oxygen <=> Coproporphyrin III + 3 Hydrogen peroxide (R04178, EC 1.3.3.15). Catalysed by protoporphyrinogen/coproporphyrinogen III oxidase: PVOR_20664.
(8) Coproporphyrin III => Fe-coproporphyrin III. Fe-coproporphyrin III + 2 H+ <=> Coproporphyrin III + Fe2+ (R11329, EC 4.99.1.9). Catalysed by protoporphyrin/coproporphyrin ferrochelatase: PVOR_24854.
(9) Fe-coproporphyrin III => Heme. Fe-coproporphyrin III + 2 Hydrogen peroxide <=> Heme + 2 CO2 + 4 H2O (R11522, EC 1.3.98.5). Catalysed by hydrogen peroxide-dependent heme synthase: PVOR_29444.

Reaction sequence 4
(1) UMP <=> UDP. ATP + UMP <=> ADP + UDP (R00158, EC 2.7.4.22). Catalysed by uridylate kinase: PVOR_22574.
(2) UDP <=> UTP. ATP + UDP <=> ADP + UTP (R00156, EC 2.7.4.6). Catalysed by nucleoside-diphosphate kinase: PVOR_13539.
(3) UTP => CTP. ATP + UTP + Ammonia <=> ADP + Orthophosphate + CTP (R00571, EC 6.3.4.2). Catalysed by CTP synthase: pyrG (PVOR_02751). Alternatively: ATP + UTP + L-Glutamine + H2O <=> ADP + Orthophosphate + CTP + L-Glutamate (R00573, EC 6.3.4.2). Catalysed by CTP synthase: pyrG.
(4) CTP <=> CDP. ATP + CDP <=> ADP + CTP (R00570, EC 2.7.4.6). Catalysed by nucleoside-diphosphate kinase: PVOR_13539.

Reaction sequence 5
(1) L-Aspartate => Iminoaspartate. L-Aspartate + Oxygen <=> Iminoaspartate + Hydrogen peroxide (R00481, EC 1.4.3.16). Catalysed by L-aspartate oxidase: PVOR_02436.
(2) Iminoaspartate => Quinolinate. Quinolinate + 2 H2O + Orthophosphate <=> Iminoaspartate + Glycerone phosphate (R04292, EC 2.5.1.72). Catalysed by quinolinate synthase: PVOR_02431.
(3) Quinolinate => Nicotinate D-ribonucleotide. Nicotinate D-ribonucleotide + Diphosphate + CO2 <=> Quinolinate + 5-Phospho-alpha-D-ribose 1-diphosphate (R03348, EC 2.4.2.19). Catalysed by nicotinate-nucleotide pyrophosphorylase (carboxylating): PVOR_02441.
(4) Nicotinate D-ribonucleotide => Deamino-NAD+. ATP + Nicotinate D-ribonucleotide <=> Diphosphate + Deamino-NAD+ (R03005, EC 2.7.7.18). Catalysed by nicotinate-nucleotide adenylyltransferase: PVOR_10734.
(5) Deamino-NAD+ => NAD+. ATP + Deamino-NAD+ + Ammonia <=> AMP + Diphosphate + NAD+ (R00189, EC 6.3.1.5). Catalysed by NAD+ synthase: PVOR_06525.

Reaction sequence 6
(1) L-Valine <=> 3-Methyl-2-oxobutanoic acid. L-Valine + 2-Oxoglutarate <=> 3-Methyl-2-oxobutanoic acid + L-Glutamate (R01214, EC 2.6.1.42). Catalysed by branched-chain amino acid aminotransferase: PVOR_00770, PVOR_09904.
(2) 3-Methyl-2-oxobutanoic acid => 2-Dehydropantoate. 5,10-Methylenetetrahydrofolate + 3-Methyl-2-oxobutanoic acid + H2O <=> Tetrahydrofolate + 2-Dehydropantoate (R01226, EC 2.1.2.11). Catalysed by 3-methyl-2-oxobutanoate hydroxymethyltransferase: PVOR_13719.
(3) 2-Dehydropantoate => (R)-Pantoate. (R)-Pantoate + NADP+ <=> 2-Dehydropantoate + NADPH + H+ (R02472, EC 1.1.1.169). Catalysed by 2-dehydropantoate 2-reductase: PVOR_11229, PVOR_19374.
(4) New starting compound: L-Aspartate => beta-Alanine. L-Aspartate <=> beta-Alanine + CO2 (R00489, EC 4.1.1.11). Catalysed by aspartate 1-decarboxylase: PVOR_13729, PVOR_17219.
(5) (R)-Pantoate + beta-Alanine => Pantothenate. ATP + (R)-Pantoate + beta-Alanine <=> AMP + Diphosphate + Pantothenate (R02473, EC 6.3.2.1). Catalysed by pantoate--beta-alanine ligase: PVOR_13724.

Reaction sequence 7
(1) Pantothenate => D-4'-Phosphopantothenate. ATP + Pantothenate <=> ADP + D-4'-Phosphopantothenate (R03018, EC 2.7.1.33). Catalysed by type III pantothenate kinase: PVOR_02446.
(2) D-4'-Phosphopantothenate => (R)-4'-Phosphopantothenoyl-L-cysteine. CTP + D-4'-Phosphopantothenate + L-Cysteine <=> CMP + Diphosphate + (R)-4'-Phosphopantothenoyl-L-cysteine (R04231, EC 6.3.2.5). Catalysed by phosphopantothenoylcysteine decarboxylase / phosphopantothenate---cysteine ligase: PVOR_12170.
(3) (R)-4'-Phosphopantothenoyl-L-cysteine => Pantetheine 4'-phosphate. (R)-4'-Phosphopantothenoyl-L-cysteine <=> Pantetheine 4'-phosphate + CO2 (R03269, EC 4.1.1.36). Catalysed by phosphopantothenoylcysteine decarboxylase / phosphopantothenate---cysteine ligase: PVOR_12170.
(4) Pantetheine 4'-phosphate => Dephospho-CoA. ATP + Pantetheine 4'-phosphate <=> Diphosphate + Dephospho-CoA (R03035, EC 2.7.7.3). Catalysed by pantetheine-phosphate adenylyltransferase: PVOR_23069.
(5) Dephospho-CoA => CoA. ATP + Dephospho-CoA <=> ADP + CoA (R00130, EC 2.7.1.24). Catalysed by dephospho-CoA kinase: PVOR_26368.

Reaction sequence 8
(1) GTP => (8S)-3',8-Cyclo-7,8-dihydroguanosine 5'-triphosphate. GTP + S-Adenosyl-L-methionine + Reduced acceptor <=> (8S)-3',8-Cyclo-7,8-dihydroguanosine 5'-triphosphate + 5'-Deoxyadenosine + L-Methionine + Acceptor (R09394, EC 4.1.99.22). Catalysed by GTP 3',8-cyclase: moaA (PVOR_32166).
(2) (8S)-3',8-Cyclo-7,8-dihydroguanosine 5'-triphosphate => Precursor Z. (8S)-3',8-Cyclo-7,8-dihydroguanosine 5'-triphosphate + H2O <=> Precursor Z + Diphosphate (R11372, EC 4.6.1.17). Catalysed by cyclic pyranopterin monophosphate synthase: PVOR_28714.
(3) Precursor Z => Molybdopterin. Precursor Z + 2 Thiocarboxy-[sulfur-carrier protein] <=> Molybdopterin + 2 Sulfur-carrier protein (R09395, EC 2.8.1.12). Catalysed by MoaE-MoaD fusion protein: PVOR_26668.
(4) Molybdopterin => Adenylated molybdopterin. ATP + Molybdopterin <=> Diphosphate + Adenylated molybdopterin (R09726, EC 2.7.7.75). Catalysed by molybdopterin adenylyltransferase: PVOR_22219; molybdopterin adenylyltransferase: PVOR_28709.
(5) Adenylated molybdopterin => Molybdoenzyme molybdenum cofactor. Adenylated molybdopterin + Molybdate <=> Molybdoenzyme molybdenum cofactor + AMP + H2O (R09735, EC 2.10.1.1). Catalysed by molybdopterin molybdotransferase: PVOR_14764.

Reaction sequence 9
(1) IMP => N6-(1,2-Dicarboxyethyl)-AMP. GTP + IMP + L-Aspartate <=> GDP + Orthophosphate + N6-(1,2-Dicarboxyethyl)-AMP (R01135, EC 6.3.4.4). Catalysed by adenylosuccinate synthase: PVOR_01780, PVOR_29299.
(2) N6-(1,2-Dicarboxyethyl)-AMP => AMP. N6-(1,2-Dicarboxyethyl)-AMP <=> Fumarate + AMP (R01083, EC 4.3.2.2). Catalysed by adenylosuccinate lyase: PVOR_06995.
(3) AMP => ADP. ATP + AMP <=> 2 ADP (R00127, EC 2.7.4.3). Catalysed by adenylate kinase: PVOR_31029.
(4) ADP => ATP. ATP + NDP <=> ADP + Nucleoside triphosphate (R00331, EC 2.7.4.6). Catalysed by nucleoside-diphosphate kinase: PVOR_13539.

Reaction sequence 10
(1) Octanoyl-[acp] => [Lipoyl-carrier protein E2]-N6-octanoyl-L-lysine. Octanoyl-[acp] + Lipoyl-carrier protein E2 <=> [Lipoyl-carrier protein E2]-N6-octanoyl-L-lysine + Acyl-carrier protein (R12427, EC 2.3.1.181). Catalysed by lipoyl(octanoyl) transferase: PVOR_13159.
(2) [Lipoyl-carrier protein E2]-N6-octanoyl-L-lysine => Enzyme N6-(dihydrolipoyl)lysine. [Lipoyl-carrier protein E2]-N6-octanoyl-L-lysine + [Fe-S] cluster scaffold protein carrying a [4Fe-4S]2+ cluster + 2 S-Adenosyl-L-methionine + 2 Reduced [2Fe-2S] ferredoxin + 8 H+ <=> Enzyme N6-(dihydrolipoyl)lysine + [Fe-S] cluster scaffold protein + 2 Hydrogen sulfide + 4 Fe2+ + 2 L-Methionine + 2 5'-Deoxyadenosine + 2 Oxidized [2Fe-2S] ferredoxin (R12423, EC 2.8.1.8). Catalysed by lipoyl synthase: PVOR_29684.
(3) From the substrate of step 1: Octanoyl-[acp] => [Glycine cleavage system H]-N6-octanoyl-L-lysine. Octanoyl-[acp] + Glycine cleavage system H <=> [Glycine cleavage system H]-N6-octanoyl-L-lysine + Acyl-carrier protein (R12428, EC 2.3.1.181). Catalysed by lipoyl(octanoyl) transferase: PVOR_13159.
(4) [Glycine cleavage system H]-N6-octanoyl-L-lysine => Dihydrolipoylprotein. [Glycine cleavage system H]-N6-octanoyl-L-lysine + [Fe-S] cluster scaffold protein carrying a [4Fe-4S]2+ cluster + 2 S-Adenosyl-L-methionine + 2 Reduced [2Fe-2S] ferredoxin + 8 H+ <=> Dihydrolipoylprotein + [Fe-S] cluster scaffold protein + 2 Hydrogen sulfide + 4 Fe2+ + 2 L-Methionine + 2 5'-Deoxyadenosine + 2 Oxidized [2Fe-2S] ferredoxin (R12424, EC 2.8.1.8). Catalysed by lipoyl synthase: PVOR_29684.

Reaction sequence 11 (genes listed for only part of it)
(1) L-Glutamate => L-Glutamyl-tRNA(Glu). tRNA(Glu) + L-Glutamate + ATP <=> L-Glutamyl-tRNA(Glu) + Diphosphate + AMP (R05578, EC 6.1.1.17, 6.1.1.24). Catalysed by glutamyl-tRNA synthetase: PVOR_21994; nondiscriminating glutamyl-tRNA synthetase: PVOR_31269.
(2) L-Glutamyl-tRNA(Glu) => (S)-4-Amino-5-oxopentanoate. Reaction R04109 (PVOR_09675), as in step 1 of reaction sequence 3.
(3) (S)-4-Amino-5-oxopentanoate => 5-Aminolevulinate. Reaction R02272 (PVOR_06730, PVOR_09705), as in step 2 of reaction sequence 3.
(4) 5-Aminolevulinate => Porphobilinogen. Reaction R00036 (PVOR_09700), as in step 3 of reaction sequence 3.
(5) Porphobilinogen => Hydroxymethylbilane. Reaction R00084 (PVOR_09690), as in step 4 of reaction sequence 3.
(6) Hydroxymethylbilane => Uroporphyrinogen III. Reaction R03165 (PVOR_09695), as in step 5 of reaction sequence 3.
(7) Uroporphyrinogen III => Coproporphyrinogen III. Reaction R03197 (PVOR_24859), as in step 6 of reaction sequence 3.
(8) Coproporphyrinogen III => Protoporphyrinogen IX. Reaction R03220 or R06895. No gene is listed for this step.
(9) Protoporphyrinogen IX => Protoporphyrin. Protoporphyrinogen IX + 3 Oxygen <=> Protoporphyrin + 3 Hydrogen peroxide (R03222, EC 1.3.3.4). Catalysed by protoporphyrinogen/coproporphyrinogen III oxidase: PVOR_20664. Alternatively: Protoporphyrinogen IX + 3 Quinone <=> Protoporphyrin + 3 Hydroquinone (R09489, EC 1.3.5.3). Catalysed by menaquinone-dependent protoporphyrinogen oxidase: PVOR_26133.
(10) Protoporphyrin => Heme. Protoporphyrin + Fe2+ <=> Heme + 2 H+ (R00310, EC 4.98.1.1). Catalysed by protoporphyrin/coproporphyrin ferrochelatase: PVOR_24854.

Reaction sequence 12
(1) L-Glutamine => Carbamoyl phosphate. 2 ATP + L-Glutamine + HCO3- + H2O <=> 2 ADP + Orthophosphate + L-Glutamate + Carbamoyl phosphate (R00575, EC 6.3.5.5). Catalysed by carbamoyl-phosphate synthase large subunit: PVOR_11509.
(2) Carbamoyl phosphate => N-Carbamoyl-L-aspartate. Carbamoyl phosphate + L-Aspartate <=> Orthophosphate + N-Carbamoyl-L-aspartate (R01397, EC 2.1.3.2). Catalysed by aspartate carbamoyltransferase catalytic subunit: PVOR_11484.
(3) N-Carbamoyl-L-aspartate => (S)-Dihydroorotate. (S)-Dihydroorotate + H2O <=> N-Carbamoyl-L-aspartate (R01993, EC 3.5.2.3). Catalysed by dihydroorotase: PVOR_31349.
(4) (S)-Dihydroorotate => Orotate. (S)-Dihydroorotate + Quinone <=> Orotate + Hydroquinone (R01868, EC 1.3.5.2). Catalysed by dihydroorotate dehydrogenase: PVOR_24644. Alternatively: (S)-Dihydroorotate + NAD+ <=> Orotate + H+ + NADH (R01869, EC 1.3.1.14). Catalysed by dihydroorotate dehydrogenase electron transfer subunit: PVOR_04278; dihydroorotate dehydrogenase (NAD+) catalytic subunit: PVOR_04273.
(5) Orotate + 5-Phospho-alpha-D-ribose 1-diphosphate => Orotidine 5'-phosphate. Orotidine 5'-phosphate + Diphosphate <=> Orotate + 5-Phospho-alpha-D-ribose 1-diphosphate (R01870, EC 2.4.2.10). Catalysed by orotate phosphoribosyltransferase: PVOR_11519.
(6) Orotidine 5'-phosphate => UMP. Orotidine 5'-phosphate <=> UMP + CO2 (R00965, EC 4.1.1.23). Catalysed by orotidine-5'-phosphate decarboxylase: PVOR_11514.

Reaction sequence 13 (genes listed for only part of it)
(1) L-Glutamyl-tRNA(Glu) => (S)-4-Amino-5-oxopentanoate. Reaction R04109 (PVOR_09675), as in step 1 of reaction sequence 3.
(2) (S)-4-Amino-5-oxopentanoate => 5-Aminolevulinate. Reaction R02272 (PVOR_06730, PVOR_09705), as in step 2 of reaction sequence 3.
(3) 5-Aminolevulinate => Porphobilinogen. Reaction R00036 (PVOR_09700), as in step 3 of reaction sequence 3.
(4) Porphobilinogen => Hydroxymethylbilane. Reaction R00084 (PVOR_09690), as in step 4 of reaction sequence 3.
(5) Hydroxymethylbilane => Uroporphyrinogen III. Reaction R03165 (PVOR_09695), as in step 5 of reaction sequence 3.
(6) Uroporphyrinogen III => Precorrin 2. 2 S-Adenosyl-L-methionine + Uroporphyrinogen III <=> 2 S-Adenosyl-L-homocysteine + Precorrin 2 (R03194, EC 2.1.1.107). Catalysed by uroporphyrinogen III methyltransferase / synthase: PVOR_09695.
(7) Precorrin 2 => Sirohydrochlorin. Precorrin 2 + NAD+ <=> Sirohydrochlorin + NADH + H+ (R03947, EC 1.3.1.76). Catalysed by precorrin-2 dehydrogenase: PVOR_09685.
(8) Sirohydrochlorin => Siroheme. Reaction R02864. No gene is listed for this step.

This pathway is Biosynthesis of cofactors - Paenibacillus vortex.
KEGG pathway pvo01240
Class: Pathway map
